Beta-alanine metabolism in Staphylococcus epidermidis VCU081
Subsystem of AGORA2 Staphylococcus epidermidis VCU081, a genome-scale metabolic model of Staphylococcus epidermidis VCU081, version 2.01. It holds 9 reactions and 16 genes.

reaction | equation | compartment | EC | gene rule | PMID
Aminobutyraldehyde Dehydrogenase | 4-Aminobutanal + H2O + NAD+ → 4-Aminobutanoate + 2 H+ + NADH | cytosol | 1.2.1.-, 1.2.1.19, 1.2.1.3 | (SEVCU081_RS08220 or EQW00_RS02325 or EQW00_RS04705 or aldA or SEVCU081_RS10205 or EQW00_RS04095) or (SEVCU081_RS09450 or WP_002439689.1) | -
4-Aminobutyraldehyde:nad[c]+ oxidoreductase | 4-Aminobutanal + H2O + NADP+ ⇌ 4-Aminobutanoate + 2 H+ + NADPH | cytosol | 1.2.1.3 | EQW00_RS04705 or SEVCU081_RS08220 or EQW00_RS02325 or aldA or EQW00_RS04095 or SEVCU081_RS10205 | -
Aspartate 1-Decarboxylase | L-aspartate + H+ → beta-alanine + CO2 | cytosol | 4.1.1.11, 4.1.1.15 | 904326.3.1898.peg | -
B-alanine-pyruvate aminotransferase | beta-alanine + Pyruvate ⇌ L-alanine + 3-oxopropanoate | cytosol | 2.6.1.18 | WP_002493171.1 | -
beta-Alanyl-N(pai)-methyl-L-histidine hydrolase | Anserine + H2O ⇌ 3-Methylhistidine + beta-alanine | cytosol | - | EQW00_RS06610 | -
N-(D-1-carboxyethyl)-beta-alanine:NAD+ oxidoreductase(beta-alanine-forming) | beta-Alanopine + H2O + NAD+ ⇌ beta-alanine + H+ + NADH + Pyruvate | cytosol | - | SEVCU081_RS06415 | -
N-Acetyl-beta-alanine amidohydrolase | H2O + N-Acetyl-beta-alanine ⇌ Acetate + beta-alanine | cytosol | - | nagA or SEVCU081_RS02165 | -
beta-Alanyl-CoA cmmonia-lyase | beta-Alanyl-CoA ⇌ H+ + Ammonium + acryloyl-CoA(4-) | cytosol | - | SEVCU081_RS01210 or argH | -
Beta-Aminopropion Aldehyde:NAD+ Oxidoreductase | beta-Aminopropion aldehyde + H2O + NAD+ → beta-alanine + 2 H+ + NADH | cytosol | - | SEVCU081_RS10205 or EQW00_RS04095 or SEVCU081_RS08220 or EQW00_RS02325 or EQW00_RS04705 or aldA | -

Genes: SEVCU081_RS08220, EQW00_RS02325, EQW00_RS04705, aldA, SEVCU081_RS10205, EQW00_RS04095, SEVCU081_RS09450, WP_002439689.1, WP_002493171.1, 904326.3.1898.peg, SEVCU081_RS01210, argH, EQW00_RS06610, SEVCU081_RS06415, nagA, SEVCU081_RS02165